Methane metabolism in Pseudoflavonifractor capillosus (metagenomic species pangenome msp_1584)
Subsystem of Gut microbiome atlas model msp_1584, a genome-scale metabolic model of Pseudoflavonifractor capillosus (metagenomic species pangenome msp_1584). It holds 9 reactions.
The model file names no subsystems; reactions are grouped by the subsystem or pathway that their identifiers have in BiGG, VMH, KEGG or MetaCyc, so a group may be only a fragment of its pathway.

1. carbon-monoxide,water:ferredoxin oxidoreductase (rxn07189), EC 1.2.7.4
   H2O + CO + Oxidizedferredoxin <=> CO2 + 3 H+ + Reducedferredoxin  (cytosol)

2. rxn07849, EC 1.2.99.5
   H2O + Formylmethanofuran <=> Formate + Methanofuran  (cytosol)

3. rxn11858, EC 4.1.3.-
   H2O + Acetyl-CoA + 2-Oxoadipate => CoA + H+ + (R)-(homo)2citrate  (cytosol)

4. rxn11859, EC 4.1.3.-
   H2O + Acetyl-CoA + 2-Oxopimelate => CoA + H+ + (R)-(homo)3citrate  (cytosol)

5. ATP:D-fructose-6-phosphate 1-phosphotransferase (rxn00545), EC 2.7.1.11
   ATP + D-fructose-6-phosphate => ADP + D-fructose-1,6-bisphosphate  (cytosol)

6. D-Fructose-1,6-bisphosphate 1-phosphohydrolase (rxn00549), EC 3.1.3.11
   H2O + D-fructose-1,6-bisphosphate => Phosphate + H+ + D-fructose-6-phosphate  (cytosol)

7. D-Fructose-1,6-bisphosphate D-glyceraldehyde-3-phosphate-lyase (rxn00786), EC 4.1.2.13
   D-fructose-1,6-bisphosphate <=> Glycerone-phosphate + Glyceraldehyde3-phosphate  (cytosol)

8. 5,10-Methylenetetrahydromethanopterin:coenzyme-F420 oxidoreductase (rxn03085), EC 1.5.99.11
   Reduced coenzyme F420 + 5,10-Methylenetetrahydromethanopterin <=> Coenzyme F420 + 5-Methyl-H4MPT  (cytosol)

9. Hydrogen:(acceptor) oxidoreductase (rxn06299), EC 1.12.98.1
   Coenzyme F420 + H2 => Reduced coenzyme F420  (cytosol)